Lipopolysaccharide biosynthesis in Mycoplasmopsis cynos C142
Subsystem of KBase model GCF_000328725.1, a genome-scale metabolic model of Mycoplasmopsis cynos C142. It holds 16 reactions.
The model file names no subsystems; reactions are grouped by the subsystem or pathway that their identifiers have in BiGG, VMH, KEGG or MetaCyc, so a group may be only a fragment of its pathway.

reaction | equation | compartment | EC | gene rule | PMID
CTP:3-deoxy-D-manno-octulosonate cytidylyltransferase | CTP + KDO => PPi + H+ + CMP-KDO | cytosol | 2.7.7.38 | - | -
CMP-3-deoxy-D-manno-oct-2-ulosonate:(KDO)-lipid IVA 3-deoxy-D-manno-oct-2-ulosonate transferase | CMP-KDO + KDO-lipid IV(A) => CMP + H+ + kdo2-lipid iva | cytosol | 2.4.99.13 | - | -
Endotoxin Synthesis (lauroyl transferase) | kdo2-lipid iva + Dodecanoyl-ACP => Lauroyl-KDO2-lipid IV(A) + ACP | cytosol | 2.3.1.-, 2.3.1.241 | - | -
Endotoxin Synthesis (myristoyl transferase) | Lauroyl-KDO2-lipid IV(A) + Myristoyl-ACP => kdo2-lipid a + ACP | cytosol | 2.3.1.- | - | -
CMP-3-deoxy-D-manno-oct-2-ulosonate:lipid IVA 3-deoxy-D-manno-oct-2-ulosonate transferase | CMP-KDO + Lipid IV(A) => CMP + H+ + KDO-lipid IV(A) | cytosol | 2.4.99.12 | - | -
D-glycero-beta-D-manno-heptose-7-phosphate aldose-ketose-isomerase | Sedoheptulose7-phosphate => D-Glycero-D-manno-heptose7-phosphate | cytosol | 5.3.1.28 | - | -
ATP:D-glycero-beta-D-manno-heptose 7-phosphate 1-phosphotransferase | ATP + D-Glycero-D-manno-heptose7-phosphate => ADP + H+ + D-Glycero-D-manno-heptose1-7-bisphosphate | cytosol | 2.7.1.167 | - | -
D-glycero-beta-D-manno-heptose 1,7-bisphosphate 7-phosphohydrolase | H2O + D-Glycero-D-manno-heptose1-7-bisphosphate => Phosphate + D-Glycero-D-manno-heptose1-phosphate | cytosol | 3.1.3.82 | - | -
ATP:D-glycero-beta-D-manno-heptose 1-phosphate adenylyltransferase | ATP + D-Glycero-D-manno-heptose1-phosphate => PPi + ADP-D-glycero-D-manno-heptose | cytosol | 2.7.7.70 | - | -
ADP-D-glycero-D-manno-heptose 6-epimerase | ADP-D-glycero-D-manno-heptose => ADP-L-glycero-D-manno-heptose | cytosol | 5.1.3.20 | - | -
(R)-3-Hydroxytetradecanoly-[acyl-carrier-protein]:UDP-N-acetyl-glucosamine 3-O-(3-hydroxytetradecanoyl)transferase | UDP-N-acetylglucosamine + H+ + HMA => UDP-3-O-(beta-hydroxymyristoyl)-N-acetylglucosamine + ACP | cytosol | 2.3.1.129 | - | -
UDP-3-O-[(3R)-3-hydroxymyristoyl]-N-acetylglucosamine amidohydrolase | H2O + UDP-3-O-(beta-hydroxymyristoyl)-N-acetylglucosamine => Acetate + UDP-3-O-(beta-hydroxymyristoyl)-D-glucosamine | cytosol | 3.5.1.108 | - | -
(3R)-3-hydroxymyristoyl-[acyl-carrier protein]:UDP-3-O-[(3R)-3-hydroxymyristoyl]-alpha-D-glucosamine N-acetyltransferase | UDP-3-O-(beta-hydroxymyristoyl)-D-glucosamine + HMA => UDP-2,3-bis(3-hydroxytetradecanoyl)glucosamine + ACP | cytosol | 2.3.1.191 | - | -
UDP-2,3-bis(3-hydroxytetradecanoyl)glucosamine:2,3-bis-(3-hydroxytetradecanoyl)-alpha-D-glucosaminyl-1-phosphate 2,3-bis(3-hydroxytetradecanoyl)-glucosaminyltransferase | UDP-2,3-bis(3-hydroxytetradecanoyl)glucosamine + Lipid X => UDP + Lipid A disaccharide | cytosol | 2.4.1.182 | - | -
ATP:2,3,2',3'-tetrakis(3-hydroxytetradecanoyl)-D-glucosaminyl-beta-D-1,6-glucosaminyl-alpha-phosphate 4-O'-phosphotransferase | ATP + Lipid A disaccharide => ADP + H+ + Lipid IV(A) | cytosol | 2.7.1.130 | - | -
UDP-2,3-bis[(3R)-3-hydroxymyristoyl]-alpha-D-glucosamine 2,3-bis[(3R)-3-hydroxymyristoyl]-beta-D-glucosaminyl 1-phosphate phosphohydrolase | H2O + UDP-2,3-bis(3-hydroxytetradecanoyl)glucosamine => 2 H+ + UMP + Lipid X | cytosol | 3.6.1.54 | - | -